Organism: Homo sapiens
Category: Metabolic

## Reactions and transport
1. NADH + Dihydroxyacetone phosphate + Hydrogen Ion => NAD + Glycerol 3-phosphate; catalyst: Glycerol-3-phosphate dehydrogenase [NAD(+)], cytoplasmic (GPD1)
2. Docosanoyl-CoA + Glycerol 3-phosphate => Coenzyme A + LPA(22:0/0:0); catalyst: Glycerol-3-phosphate acyltransferase 1, mitochondrial (GPAM)
3. Isohexadecanoyl-CoA + LPA(22:0/0:0) => Coenzyme A + PA(22:0/i-16:0); catalyst: 1-acyl-sn-glycerol-3-phosphate acyltransferase alpha (AGPAT1)
4. Water + PA(22:0/i-16:0) => DG(22:0/i-16:0/0:0) + Phosphate; catalyst: Phosphatidate phosphatase LPIN1 (LPIN1)
5. Heptadecanoyl-CoA + DG(22:0/i-16:0/0:0) => Coenzyme A + TG(22:0/i-16:0/17:0); catalyst: Diacylglycerol O-acyltransferase 1 (DGAT1)

## Linked pathways
Glycolysis via Dihydroxyacetone phosphate

## Proteins
Glycerol-3-phosphate acyltransferase 1, mitochondrial (GPAM, Q9HCL2); Glycerol-3-phosphate dehydrogenase [NAD(+)], cytoplasmic (GPD1, P21695); 1-acyl-sn-glycerol-3-phosphate acyltransferase alpha (AGPAT1, Q99943); Diacylglycerol O-acyltransferase 1 (DGAT1, O75907); Phosphatidate phosphatase LPIN1 (LPIN1, Q14693)

## Metabolites
Coenzyme A; DG(22:0/i-16:0/0:0); Dihydroxyacetone phosphate; Docosanoyl-CoA; Glycerol 3-phosphate; Heptadecanoyl-CoA; Hydrogen Ion; Isohexadecanoyl-CoA; LPA(22:0/0:0); NAD; NADH; PA(22:0/i-16:0); Phosphate; TG(22:0/i-16:0/17:0); Water

## Summary
A triglyceride (TG, triacylglycerol, TAG, or triacylglyceride) is an ester derived from glycerol and three fatty acids. Triglycerides are the main constituents of body fat in humans and other animals, as well as vegetable fat. They are also present in the blood to enable the bidirectional transference of adipose fat and blood glucose from the liver, and are a major component of human skin oils. (Wikipedia) De novo biosynthesis of triglycerides is also known as the phosphatidic acid pathway, and it is mainly associated with the liver and adipose tissue. All membrane-localized enzymes are coloured dark green in the image. First, dihydroxyacetone phosphate (or glycerone phosphate) from glycolysis is used by the cytosolic enzyme glycerol-3-phosphate dehydrogenase [NAD(+)] to synthesize sn-glycerol 3-phosphate. Second, the mitochondrial outer membrane enzyme glycerol-3-phosphate acyltransferase esterifies an acyl-group to the sn-1 position of sn-glycerol 3-phosphate to form 1-acyl-sn-glycerol 3-phosphate (lysophosphatidic acid or LPA). The next three steps are localized to the endoplasmic reticulum membrane. The enzyme 1-acyl-sn-glycerol-3-phosphate acyltransferase converts LPA into phosphatidic acid (1,2-diacyl-sn-glycerol 3-phosphate) by esterifying an acyl-group to the sn-2 position of the glycerol backbone. Next, magnesium-dependent phosphatidate phosphatase catalyzes the conversion of phosphatidic acid into diacylglycerol. Last, the enzyme diacylglycerol O-acyltransferase synthesizes triacylglycerol from diacylglycerol and a fatty acyl-CoA.

## References
PMID 18238778, PMID 21873652, PMID 16214399, PMID 8944226, PMID 24549054, PMID 7772607, PMID 14702039, PMID 17974005

Pathway: De Novo Triacylglycerol Biosynthesis TG(22:0/i-16:0/17:0) (SMP0036601, PW037503)